Organism: Rattus norvegicus
Category: Metabolic

## Summary
A triglyceride (TG, triacylglycerol, TAG, or triacylglyceride) is an ester derived from glycerol and three fatty acids. Triglycerides are the main constituents of body fat in humans and other animals, as well as vegetable fat. They are also present in the blood to enable the bidirectional transference of adipose fat and blood glucose from the liver, and are a major component of human skin oils (Wikipedia). De novo biosynthesis of triglycerides is also known as the phosphatidic acid pathway, and it is mainly associated with the liver and adipose tissue. All membrane-localized enzymes are coloured dark green in the image. First, dihydroxyacetone phosphate (or glycerone phosphate) from glycolysis is used by the cytosolic enzyme glycerol-3-phosphate dehydrogenase [NAD(+)] to synthesize sn-glycerol 3-phosphate. Second, the mitochondrial outer membrane enzyme glycerol-3-phosphate acyltransferase esterifies an acyl-group to the sn-1 position of sn-glycerol 3-phosphate to form 1-acyl-sn-glycerol 3-phosphate (lysophosphatidic acid or LPA). The next three steps are localized to the endoplasmic reticulum membrane. The enzyme 1-acyl-sn-glycerol-3-phosphate acyltransferase converts LPA into phosphatidic acid (1,2-diacyl-sn-glycerol 3-phosphate) by esterifying an acyl-group to the sn-2 position of the glycerol backbone. Next, magnesium-dependent phosphatidate phosphatase catalyzes the conversion of phosphatidic acid into diacylglycerol. Last, the enzyme diacylglycerol O-acyltransferase synthesizes triacylglycerol from diacylglycerol and a fatty acyl-CoA.

## Reactions
1. NADH + Dihydroxyacetone phosphate + Hydrogen Ion => NAD + Glycerol 3-phosphate; catalysed by Glycerol-3-phosphate dehydrogenase [NAD(+)], cytoplasmic (Gpd1l)
2. Isotetracosanoyl-CoA + Glycerol 3-phosphate => Coenzyme A + LPA(i-24:0/0:0); catalysed by Glycerol-3-phosphate acyltransferase 2, mitochondrial (Gpat2)
3. Transport: LPA(i-24:0/0:0) [Mitochondrial Outer Membrane] => LPA(i-24:0/0:0) [Endoplasmic Reticulum Membrane]
4. LPA(i-24:0/0:0) + Tetradecanoyl-CoA => Coenzyme A + PA(i-24:0/14:0); catalysed by 1-acylglycerol-3-phosphate O-acyltransferase 1
5. Water + PA(i-24:0/14:0) => Phosphate + DG(i-24:0/14:0/0:0); catalysed by Lipin 2
6. Isotridecanoyl-CoA + DG(i-24:0/14:0/0:0) => Coenzyme A + TG(i-24:0/14:0/i-13:0); catalysed by Diacylglycerol O-acyltransferase (Dgat1)

## Linked pathways
Glycolysis via Dihydroxyacetone phosphate

## Proteins
Glycerol-3-phosphate dehydrogenase [NAD(+)] (Gpd1l, D3ZAP9); Glycerol-3-phosphate acyltransferase 2, mitochondrial (Gpat2, D3ZI76); 1-acylglycerol-3-phosphate O-acyltransferase 1; Lipin 2; Diacylglycerol O-acyltransferase 1 (Dgat1, Q9ERM3)

## Metabolites
Coenzyme A; DG(i-24:0/14:0/0:0); Dihydroxyacetone phosphate; Glycerol 3-phosphate; Hydrogen Ion; Isotetracosanoyl-CoA; Isotridecanoyl-CoA; LPA(i-24:0/0:0); NAD; NADH; PA(i-24:0/14:0); Phosphate; TG(i-24:0/14:0/i-13:0); Tetradecanoyl-CoA; Water

Pathway: De Novo Triacylglycerol Biosynthesis TG(i-24:0/14:0/i-13:0) (SMP0108033, PW109074)